De Novo Triacylglycerol Biosynthesis TG(22:0/22:0/i-22:0) (SMP0109894, PW110937)

Organism: Bos taurus
Category: Metabolic

Reactions:
1. NADH + Dihydroxyacetone phosphate + Hydrogen Ion => NAD + Glycerol 3-phosphate; enzyme: Glycerol-3-phosphate dehydrogenase [NAD(+)], cytoplasmic (GPD1)
2. Docosanoyl-CoA + Glycerol 3-phosphate => Coenzyme A + LPA(22:0/0:0); enzyme: Dihydroxyacetone phosphate acyltransferase (GNPAT)
3. Transport: LPA(22:0/0:0) [Mitochondrial Outer Membrane] => LPA(22:0/0:0) [Endoplasmic Reticulum Membrane]
4. Docosanoyl-CoA + LPA(22:0/0:0) => Coenzyme A + PA(22:0/22:0); enzyme: 1-acyl-sn-glycerol-3-phosphate acyltransferase alpha (AGPAT1)
5. PA(22:0/22:0) + Water => DG(22:0/22:0/0:0) + Phosphate; enzyme: Lipin 1 (LPIN1)
6. DG(22:0/22:0/0:0) + Isodocosanoyl-CoA => Coenzyme A + TG(22:0/22:0/i-22:0); enzyme: Diacylglycerol O-acyltransferase 1 (DGAT1)

Linked pathways:
Glycolysis via Dihydroxyacetone phosphate

Proteins:
Glycerol-3-phosphate dehydrogenase [NAD(+)], cytoplasmic (GPD1, Q5EA88); Dihydroxyacetone phosphate acyltransferase (GNPAT, A4IF87); Lipin 1 (LPIN1, E1BPE8); Diacylglycerol O-acyltransferase 1 (DGAT1, Q8MK44); 1-acyl-sn-glycerol-3-phosphate acyltransferase alpha (AGPAT1, Q95JH2)

Metabolites:
Coenzyme A; DG(22:0/22:0/0:0); Dihydroxyacetone phosphate; Docosanoyl-CoA; Glycerol 3-phosphate; Hydrogen Ion; Isodocosanoyl-CoA; LPA(22:0/0:0); NAD; NADH; PA(22:0/22:0); Phosphate; TG(22:0/22:0/i-22:0); Water

Description:
A triglyceride (TG, triacylglycerol, TAG, or triacylglyceride) is an ester derived from glycerol and three fatty acids. Triglycerides are the main constituents of body fat in humans and other animals, as well as vegetable fat. They are also present in the blood to enable the bidirectional transference of adipose fat and blood glucose from the liver, and are a major component of human skin oils (Wikipedia). De novo biosynthesis of triglycerides is also known as the phosphatidic acid pathway, and it is mainly associated with the liver and adipose tissue. All membrane-localized enzymes are coloured dark green in the image. First, dihydroxyacetone phosphate (or glycerone phosphate) from glycolysis is used by the cytosolic enzyme glycerol-3-phosphate dehydrogenase [NAD(+)] to synthesize sn-glycerol 3-phosphate. Second, the mitochondrial outer membrane enzyme glycerol-3-phosphate acyltransferase esterifies an acyl-group to the sn-1 position of sn-glycerol 3-phosphate to form 1-acyl-sn-glycerol 3-phosphate (lysophosphatidic acid or LPA). The next three steps are localized to the endoplasmic reticulum membrane. The enzyme 1-acyl-sn-glycerol-3-phosphate acyltransferase converts LPA into phosphatidic acid (1,2-diacyl-sn-glycerol 3-phosphate) by esterifying an acyl-group to the sn-2 position of the glycerol backbone. Next, magnesium-dependent phosphatidate phosphatase catalyzes the conversion of phosphatidic acid into diacylglycerol. Last, the enzyme diacylglycerol O-acyltransferase synthesizes triacylglycerol from diacylglycerol and a fatty acyl-CoA.